One subsystem of Path2Models BMID000000140265, a genome-scale metabolic model of Leuconostoc gasicomitatum (strain DSM 15947 / CECT 5767 / JCM 12535 / LMG 18811 / TB1-10): 1 reaction and 1 gene.
The model assigns no subsystems; reactions are grouped by the KEGG pathway of their KEGG reaction, so a group may be only a fragment of its pathway. Arrows are two-way because the pipeline did not curate directions.

1. ATP:D-glucose 6-phosphotransferase, EC 2.7.1.1, 2.7.1.2
   H(+) + beta-D-glucose 6-phosphate(2-) + ADP <-> ATP + D-glucopyranose  (intracellular)
   Genes: LEGAS_RS03770 [LEGAS_0754]
   KEGG R00299

Subsystem: Butirosin and neomycin biosynthesis